EMBL GEMs Enhydrobacter aerosaccus ATCC 27094: Glycerolipid metabolism
Organism: Enhydrobacter aerosaccus ATCC 27094
3 reactions and 5 genes.
The model file names no subsystems; reactions are grouped by the subsystem or pathway that their identifiers have in BiGG, VMH, KEGG or MetaCyc, so a group may be only a fragment of its pathway.

reaction | equation | compartment | EC | gene rule | PMID
ALCD19y: Alcohol dehydrogenase  glycerol  NADP | D-Glyceraldehyde + H+ + NADPH => Glycerol + NADP+ | cytosol | 1.1.1.72 | WP_085932176.1 or WP_085933873.1 | -
DHAK: Dihydroxyacetone kinase | ATP + Dihydroxyacetone => ADP + Dihydroxyacetone phosphate + H+ | cytosol | 2.7.1.29 | WP_085937233.1 or WP_085937861.1 | -
GLYALDDr: D-Glyceraldehyde dehydrogenase | D-Glyceraldehyde + H2O + NAD+ => (R)-Glycerate + 2 H+ + NADH | cytosol | 1.2.1.3 | WP_085933247.1 | -